Pathway: Sulfur cycle - Paenalcaligenes hominis
KEGG pathway phn01320
Organism: Paenalcaligenes hominis (Prokaryotes > Bacteria > Betaproteobacteria > Paenalcaligenes)
Projected from a reference pathway through KEGG orthologs, so not all of it need apply to this organism.
Class: Pathway map

[Reactions]
Sulfate => Adenylyl sulfate. ATP + Sulfate <=> Diphosphate + Adenylyl sulfate (R00529, EC 2.7.7.4). Catalysed by sulfate adenylyltransferase subunit 1: PAEH1_09110; sulfate adenylyltransferase subunit 2: PAEH1_09115.
3'-Phosphoadenylyl sulfate => Sulfite. Thioredoxin + 3'-Phosphoadenylyl sulfate <=> Thioredoxin disulfide + Sulfite + Adenosine 3',5'-bisphosphate (R02021, EC 1.8.4.8). Catalysed by phosphoadenosine phosphosulfate reductase: PAEH1_09120.
Sulfite => Hydrogen sulfide. Hydrogen sulfide + 3 NADP+ + 3 H2O <=> Sulfite + 3 NADPH + 3 H+ (R00858, EC 1.8.1.2). Catalysed by sulfite reductase (NADPH) flavoprotein alpha-component: PAEH1_09105.
Thiosulfate => Tetrathionate. 2 Thiosulfate + 2 Ferricytochrome c <=> Tetrathionate + 2 Ferrocytochrome c (R00029, EC 1.8.2.2). Catalysed by thiosulfate dehydrogenase: PAEH1_04000.
Thiosulfate => Sulfate. Thiosulfate + 5 H2O + 8 Ferricytochrome c <=> 2 Sulfate + 8 Ferrocytochrome c + 10 H+ (R10151). Catalysed by sulfur-oxidizing protein SoxY: PAEH1_00570; sulfur-oxidizing protein SoxZ: PAEH1_00565.
Hydrogen sulfide => Sulfur. Hydrogen sulfide + 2 Ferricytochrome c <=> Sulfur + 2 Ferrocytochrome c + 2 H+ (R09499, EC 1.8.2.3). Catalysed by sulfide dehydrogenase [flavocytochrome c] flavoprotein chain: PAEH1_00555; cytochrome subunit of sulfide dehydrogenase: PAEH1_00560.
Links Tetrathionate and Thiosulfate. Tetrathionate + 2 e- <=> 2 Thiosulfate (R10150). Catalysed by tetrathionate reductase subunit A: PAEH1_04660; tetrathionate reductase subunit B: PAEH1_04650; tetrathionate reductase subunit C: PAEH1_04655.

[Modules complete in this genome]
Sulfide oxidation, sulfide => sulfur (M00985)
